Pathway: Pinene, camphor and geraniol degradation - Rhodopseudomonas sp. P2A-2r
KEGG pathway rhor00907
Organism: Rhodopseudomonas sp. P2A-2r (Prokaryotes > Bacteria > Alphaproteobacteria > Rhodopseudomonas)
Genes are placed on KEGG's reference pathway by orthology. The organism may not use every step.
Only part of this genome's gene assignments is listed here.
Class: Metabolism > Metabolism of terpenoids and polyketides

## Reactions
7-Methyl-3-oxo-6-octenoyl-CoA => 5-Methylhex-4-enoyl-CoA. 7-Methyl-3-oxo-6-octenoyl-CoA + CoA <=> 5-Methylhex-4-enoyl-CoA + Acetyl-CoA (R08091, EC 2.3.1.16). Catalysed by acetyl-CoA acyltransferase: ONR75_09520, ONR75_28480.
(2E)-5-Methylhexa-2,4-dienoyl-CoA => 3-Hydroxy-5-methylhex-4-enoyl-CoA. (2E)-5-Methylhexa-2,4-dienoyl-CoA + H2O <=> 3-Hydroxy-5-methylhex-4-enoyl-CoA (R08093, EC 4.2.1.17). Catalysed by 3-hydroxyacyl-CoA dehydrogenase / enoyl-CoA hydratase / 3-hydroxybutyryl-CoA epimerase: ONR75_23800, ONR75_29700, ONR75_31640.
3-Hydroxy-5-methylhex-4-enoyl-CoA => 5-Methyl-3-oxo-4-hexenoyl-CoA. 3-Hydroxy-5-methylhex-4-enoyl-CoA + NAD+ <=> 5-Methyl-3-oxo-4-hexenoyl-CoA + NADH + H+ (R08094, EC 1.1.1.35). Catalysed by 3-hydroxyacyl-CoA dehydrogenase / enoyl-CoA hydratase / 3-hydroxybutyryl-CoA epimerase: ONR75_23800, ONR75_29700, ONR75_31640.
5-Methyl-3-oxo-4-hexenoyl-CoA => 3-Methylcrotonyl-CoA. 5-Methyl-3-oxo-4-hexenoyl-CoA + CoA <=> 3-Methylcrotonyl-CoA + Acetyl-CoA (R08095, EC 2.3.1.16). Catalysed by acetyl-CoA acyltransferase: ONR75_09520, ONR75_28480.
cis-2-Methyl-5-isopropylhexa-2,5-dienoyl-CoA => 3-Hydroxy-2,6-dimethyl-5-methylene-heptanoyl-CoA. cis-2-Methyl-5-isopropylhexa-2,5-dienoyl-CoA + H2O <=> 3-Hydroxy-2,6-dimethyl-5-methylene-heptanoyl-CoA (R06411, EC 4.2.1.17). Catalysed by 3-hydroxyacyl-CoA dehydrogenase / enoyl-CoA hydratase / 3-hydroxybutyryl-CoA epimerase: ONR75_23800, ONR75_29700, ONR75_31640.
trans-2-Methyl-5-isopropylhexa-2,5-dienoyl-CoA => 3-Hydroxy-2,6-dimethyl-5-methylene-heptanoyl-CoA. trans-2-Methyl-5-isopropylhexa-2,5-dienoyl-CoA + H2O <=> 3-Hydroxy-2,6-dimethyl-5-methylene-heptanoyl-CoA (R06412, EC 4.2.1.17). Catalysed by 3-hydroxyacyl-CoA dehydrogenase / enoyl-CoA hydratase / 3-hydroxybutyryl-CoA epimerase: ONR75_23800, ONR75_29700, ONR75_31640.
